agita_genomic (mishakula-group/Dechloromonas_agitata_GSM): salinosporamide A biosynthesis
Organism: an organism or community that the file does not name
12 reactions and 3 genes.

- Phosphate-c0 + Adenosine-c0 <=> Adenine-c0 + Ribose 1-phosphate-c0 in the cytosol. Adenosine:phosphate alpha-D-ribosyltransferase (EC 2.4.2.1), encoded by NZ_KI912532_1_2317037_2317753. KEGG R01561; MetaNetX MNXR103343.
- Phosphate-c0 + Deoxyadenosine-c0 <=> Adenine-c0 + deoxyribose-1-phosphate-c0 in the cytosol. Deoxyadenosine:orthophosphate ribosyltransferase (EC 2.4.2.1), encoded by NZ_KI912532_1_2317037_2317753. KEGG R02557; MetaNetX MNXR103344.
- Phosphate-c0 + Deoxyguanosine-c0 <=> Guanine-c0 + deoxyribose-1-phosphate-c0 in the cytosol. Deoxyguanosine:orthophosphate ribosyltransferase (EC 2.4.2.1), encoded by NZ_KI912532_1_2083391_2083699 or NZ_KI912532_1_2317037_2317753. KEGG R01969; MetaNetX MNXR103346.
- Phosphate-c0 + Deoxyuridine-c0 <=> Uracil-c0 + deoxyribose-1-phosphate-c0 in the cytosol. deoxyuridine:orthophosphate 2-deoxy-D-ribosyltransferase (EC 2.4.2.1), encoded by NZ_KI912532_1_2083391_2083699 or NZ_KI912532_1_2317037_2317753. KEGG R02484; MetaNetX MNXR97818.
- Phosphate-c0 + Deoxyinosine-c0 <=> HYXN-c0 + deoxyribose-1-phosphate-c0 in the cytosol. Deoxyinosine:orthophosphate ribosyltransferase (EC 2.4.2.1), encoded by NZ_KI912532_1_2083391_2083699 or NZ_KI912532_1_2317037_2317753. KEGG R02748; MetaNetX MNXR103348.
- Phosphate-c0 + Inosine-c0 <=> Ribose 1-phosphate-c0 + HYXN-c0 in the cytosol. inosine:phosphate alpha-D-ribosyltransferase (EC 2.4.2.1), encoded by NZ_KI912532_1_2317037_2317753. KEGG R01863; MetaNetX MNXR103347.
- Phosphate-c0 + Guanosine-c0 <=> Ribose 1-phosphate-c0 + Guanine-c0 in the cytosol. guanosine:phosphate alpha-D-ribosyltransferase (EC 2.4.2.1), encoded by NZ_KI912532_1_2317037_2317753. KEGG R02147; MetaNetX MNXR103345.
- Phosphate-c0 + Nebularine-c0 <=> Ribose 1-phosphate-c0 + Purine-c0 in the cytosol. purine-nucleoside:phosphate ribosyltransferase (EC 2.4.2.1), encoded by NZ_KI912532_1_2317037_2317753. KEGG R08368; MetaNetX MNXR103350.
- Chorismate-c0 => Prephenate-c0 in the cytosol. Chorismate pyruvatemutase (EC 5.4.99.5), encoded by NZ_KI912532_1_3332689_3331628. KEGG R01715; MetaNetX MNXR96708.
- Phosphate-c0 + N-Ribosylnicotinamide-c0 => H+-c0 + Ribose 1-phosphate-c0 + Nicotinamide-c0 in the cytosol. N-Ribosylnicotinamide:orthophosphate ribosyltransferase (EC 2.4.2.1), encoded by NZ_KI912532_1_2317037_2317753. KEGG R02294; MetaNetX MNXR103048.
- Phosphate-c0 + Nicotinate D-ribonucleoside-c0 => H+-c0 + Ribose 1-phosphate-c0 + Niacin-c0 in the cytosol. Nicotinate D-ribonucleoside:orthophosphate ribosyltransferase (EC 2.4.2.1), encoded by NZ_KI912532_1_2317037_2317753. KEGG R02295; MetaNetX MNXR102011.
- Phosphate-c0 + Xanthosine-c0 => Ribose 1-phosphate-c0 + XAN-c0 in the cytosol. Xanthosine:orthophosphate ribosyltransferase (EC 2.4.2.1), encoded by NZ_KI912532_1_2317037_2317753. KEGG R02297; MetaNetX MNXR103349.